One subsystem of AGORA 1.03 Acinetobacter calcoaceticus PHEA-2, a genome-scale metabolic model of Acinetobacter calcoaceticus PHEA-2: 64 reactions and 38 genes.

1. Adenylate Kinase, EC 2.7.4.3
   AMP + ATP ⇌ 2 ADP  (cytosol)
   Genes: 871585.3.peg.304

2. adenylate kinase (Inorganic triphosphate), EC 2.7.4.3
   AMP + triphosphate(5-) ⇌ ADP + Diphosphate  (cytosol)
   Genes: g.3519.peg.2688

3. Adentylate Kinase (GTP), EC 2.7.4.10, 2.7.4.4
   AMP + GTP ⇌ ADP + GDP  (cytosol)
   Genes: 871585.3.peg.304

4. Adenylate Cyclase, EC 4.6.1.1
   ATP → 3,5-cyclic AMP(1-) + Diphosphate  (cytosol)
   Genes: (g.3519.peg.1738 or g.3519.peg.3486) or (g.3519.peg.1738 or g.3519.peg.3486)

5. 3, 5-Cyclic-Nucleotide Phosphodiesterase, EC 3.1.4.17, 3.1.4.53
   3,5-cyclic AMP(1-) + H2O → AMP + H+  (cytosol)
   Genes: g.3519.peg.2614

6. ADPribose Diphosphatase, EC 3.6.1.13
   ADPribose + H2O → AMP + 2 H+ + alpha-D-Ribose 5-phosphate  (cytosol)
   Genes: g.3519.peg.2502 or g.3519.peg.3120

7. Adenylyl-Selenate Kinase, EC 2.7.1.25
   Adenylylselenate + ATP → 3-Phosphoadenylylselenate + ADP + H+  (cytosol)
   Genes: 871585.3.peg.282

8. Adenylosuccinate Synthase, EC 6.3.4.4
   L-aspartate(1-) + GTP + IMP → N6-(1,2-Dicarboxyethyl)-AMP + GDP + 2 H+ + phosphate  (cytosol)
   Genes: 871585.3.peg.426

9. Ap4A hydrolase, EC 3.6.1.41
   P(1),P(4)-bis(5-adenosyl) tetraphosphate(4-) + H2O → 2 ADP + 2 H+  (cytosol)
   Genes: g.3519.peg.1115

10. 3, 5-Bisphosphate Nucleotidase, EC 3.1.3.7, 3.1.3.97
   H2O + adenosine 3,5-bismonophosphate(4-) → AMP + phosphate  (cytosol)
   Genes: g.3519.peg.3254

11. Cytidylate Kinase (CMP), EC 2.7.4.14, 2.7.4.25
   ATP + CMP ⇌ ADP + CDP  (cytosol)
   Genes: g.3519.peg.3393

12. adenylate kinase (CTP)
   AMP + CTP ⇌ ADP + CDP  (cytosol)
   Genes: 871585.3.peg.304

13. Nucleoside-Diphosphate Kinase (ATP:CDP), EC 2.7.4.6
   ATP + CDP ⇌ ADP + CTP  (cytosol)
   Genes: g.3519.peg.2143

14. dCTP deaminase, EC 3.5.4.13
   CTP + H2O + H+ → Ammonium + UTP  (cytosol)
   Genes: g.3519.peg.3559

15. CTP Synthase (NH3), EC 6.3.4.2
   ATP + Ammonium + UTP → ADP + CTP + 2 H+ + phosphate  (cytosol)
   Genes: g.3519.peg.548 or g.3519.peg.2527

16. Nucleoside-Diphosphate Kinase (ATP:UDP), EC 2.7.4.6
   ATP + UDP ⇌ ADP + UTP  (cytosol)
   Genes: 871585.3.peg.3404

17. Uridine triphosphate:AMP phosphotransferase
   AMP + UTP ⇌ ADP + UDP  (cytosol)
   Genes: 871585.3.peg.304

18. Ribonucleoside-Diphosphate Reductase (CDP), EC 1.17.4.1
   CDP + Reduced thioredoxin → dCDP + H2O + Oxidized thioredoxin  (cytosol)
   Genes: g.3519.peg.357 or g.3519.peg.724

19. adenylate kinase (dCTP)
   AMP + dCTP ⇌ ADP + dCDP  (cytosol)
   Genes: 871585.3.peg.304

20. Cytidylate Kinase (dCMP), EC 2.7.4.13, 2.7.4.14, 2.7.4.25
   ATP + dCMP ⇌ ADP + dCDP  (cytosol)
   Genes: g.3519.peg.3393

21. Nucleoside-Diphosphate Kinase (ATP:dCDP), EC 2.7.4.6
   ATP + dCDP ⇌ ADP + dCTP  (cytosol)
   Genes: g.3519.peg.2143

22. dCTP deaminase, EC 3.5.4.13
   dCTP + H2O + H+ → dUTP + Ammonium  (cytosol)
   Genes: g.3519.peg.3559

23. adenylate kinase (dUTP)
   AMP + dUTP ⇌ ADP + dUDP  (cytosol)
   Genes: 871585.3.peg.304

24. Nucleoside-Diphosphate Kinase (ATP:dUDP), EC 2.7.4.6
   ATP + dUDP ⇌ ADP + dUTP  (cytosol)
   Genes: g.3519.peg.2143

25. ATP:dUMP Phosphotransferase
   ATP + dUMP ⇌ ADP + dUDP  (cytosol)
   Genes: g.3519.peg.1745

26. Deoxyguanylate Kinase (dGMP:ATP), EC 2.7.4.12, 2.7.4.13, 2.7.4.8
   ATP + dGMP ⇌ ADP + dGDP  (cytosol)
   Genes: g.3519.peg.1745 or g.3519.peg.1745

27. adenylate kinase (dGTP)
   AMP + dGTP ⇌ ADP + dGDP  (cytosol)
   Genes: 871585.3.peg.304

28. Nucleoside-Diphosphate Kinase (ATP:dGDP), EC 2.7.4.6
   ATP + dGDP ⇌ ADP + dGTP  (cytosol)
   Genes: g.3519.peg.2143

29. Deoxyuridine Phosphorylase, EC 2.4.2.1, 2.4.2.2, 2.4.2.3
   Deoxyuridine + phosphate ⇌ 2-Deoxy-D-ribose 1-phosphate + uracil  (cytosol)
   Genes: g.3519.peg.2443

30. hypoxanthine dehydrogenase, EC 1.17.1.4
   H2O + Hypoxanthine + NAD+ → H+ + NADH + Xanthine  (cytosol)
   Genes: g.3519.peg.273 or g.3519.peg.597 or g.3519.peg.597

31. Purine-Nucleoside Phosphorylase (Xanthosine), EC 2.4.2.-, 2.4.2.1
   phosphate + xanthosine ⇌ alpha-D-Ribose 1-phosphate + Xanthine  (cytosol)
   Genes: g.3519.peg.2443 or g.3519.peg.454

32. Purine-Nucleoside Phosphorylase (Adenosine), EC 2.4.2.1
   Adenosine + phosphate ⇌ Adenine + alpha-D-Ribose 1-phosphate  (cytosol)
   Genes: g.3519.peg.2443

33. IMP Dehydrogenase, EC 1.1.1.205
   H2O + IMP + NAD+ → H+ + NADH + Xanthosine 5-phosphate  (cytosol)
   Genes: 871585.3.peg.2787

34. GMP Synthase, EC 6.3.5.2
   ATP + L-glutamine + H2O + Xanthosine 5-phosphate → AMP + L-glutamate(1-) + GMP + 2 H+ + Diphosphate  (cytosol)
   Genes: 871585.3.peg.3053

35. Guanylate Kinase (GMP:ATP), EC 2.7.4.8
   ATP + GMP ⇌ ADP + GDP  (cytosol)
   Genes: g.3519.peg.1745 or g.3519.peg.1745

36. guanylate kinase (GMPdATP), EC 2.7.4.8
   dATP + GMP ⇌ dADP + GDP  (cytosol)
   Genes: g.3519.peg.1745

37. adenylate kinase (dATP)
   AMP + dATP ⇌ ADP + dADP  (cytosol)
   Genes: 871585.3.peg.304

38. Nucleoside-Diphosphate Kinase (ATP:dADP), EC 2.7.4.6
   ATP + dADP ⇌ ADP + dATP  (cytosol)
   Genes: g.3519.peg.2143

39. ATP:AMP Phosphotransferase Ec:2.7.4.11
   ATP + dAMP(2-) ⇌ ADP + dADP  (cytosol)
   Genes: g.3519.peg.2688

40. 5-Nucleotidase (GMP), EC 3.1.3.5
   GMP + H2O → Guanosine + phosphate  (cytosol)
   Genes: g.3519.peg.249

41. Guanosine Aminohydrolase, EC 3.5.4.15
   Guanosine + H2O + H+ ⇌ Ammonium + xanthosine  (cytosol)
   Genes: g.3519.peg.2181

42. 5-Nucleotidase (XMP), EC 3.1.3.5
   H2O + Xanthosine 5-phosphate → phosphate + xanthosine  (cytosol)
   Genes: g.3519.peg.249

43. Nucleoside-Diphosphate Kinase (ATP:GDP), EC 2.7.4.6
   ATP + GDP ⇌ ADP + GTP  (cytosol)
   Genes: g.3519.peg.2143

44. 5-Nucleotidase (dAMP), EC 3.1.3.5, 3.1.3.89
   dAMP(2-) + H2O → 2-deoxyadenosine + phosphate  (cytosol)
   Genes: g.3519.peg.249

45. Deoxyadenosine Deaminase, EC 3.5.4.4
   2-deoxyadenosine + H2O + H+ → Deoxyinosine + Ammonium  (cytosol)
   Genes: g.3519.peg.2957 or g.3519.peg.2262

46. 5-Nucleotidase (AMP), EC 3.1.3.5
   AMP + H2O → Adenosine + phosphate  (cytosol)
   Genes: g.3519.peg.249

47. Adenosine Kinase, EC 2.7.1.20, 2.7.1.74
   Adenosine + ATP → ADP + AMP + H+  (cytosol)
   Genes: g.3519.peg.2978

48. 5-Nucleotidase (dGMP), EC 3.1.3.5, 3.1.3.89
   dGMP + H2O → Deoxyguanosine + phosphate  (cytosol)
   Genes: g.3519.peg.249

49. 3, 5-Cyclic-Nucleotide Phosphodiesterase, EC 3.1.4.17, 3.1.4.35
   3,5-cyclic GMP(1-) + H2O → GMP + H+  (cytosol)
   Genes: g.3519.peg.2614

50. guanosine-3,5-bis(diphosphate) 3-diphosphatase, EC 3.1.7.2
   H2O + Guanosine 3,5-bis(diphosphate) → GDP + Diphosphate  (cytosol)
   Genes: g.3519.peg.1429

51. Ribonucleoside-Diphosphate Reductase (ADP), EC 1.17.4.1
   ADP + Reduced thioredoxin → dADP + H2O + Oxidized thioredoxin  (cytosol)
   Genes: g.3519.peg.357 or g.3519.peg.724

52. Ribonucleoside-Diphosphate Reductase (GDP), EC 1.17.4.1
   GDP + Reduced thioredoxin → dGDP + H2O + Oxidized thioredoxin  (cytosol)
   Genes: g.3519.peg.357 or g.3519.peg.724

53. Ribonucleoside-Diphosphate Reductase (UDP), EC 1.17.4.1
   Reduced thioredoxin + UDP → dUDP + H2O + Oxidized thioredoxin  (cytosol)
   Genes: g.3519.peg.357 or g.3519.peg.724

54. Sulfate Adenylyltransferase, EC 2.7.7.4
   ATP + H+ + sulfate → 5-adenylyl sulfate(2-) + Diphosphate  (cytosol)
   Genes: g.3519.peg.2784 or g.3519.peg.2965

55. Adenylyl-Sulfate Kinase, EC 2.7.1.25
   5-adenylyl sulfate(2-) + ATP → ADP + H+ + Phosphoadenosine phosphosulfate  (cytosol)
   Genes: 871585.3.peg.282

56. Thymidine Kinase (ATP:Thymidine), EC 2.7.1.145, 2.7.1.21
   ATP + Thymidine → ADP + dTMP + H+  (cytosol)

57. DTMP Kinase, EC 2.7.4.12, 2.7.4.13, 2.7.4.9
   ATP + dTMP → ADP + dTDP  (cytosol)
   Genes: g.3519.peg.2632 or g.3519.peg.1747

58. adenylate kinase (dTTP)
   AMP + dTTP ⇌ ADP + dTDP  (cytosol)
   Genes: 871585.3.peg.304

59. Nucleoside-Diphosphate Kinase (ATP:dTDP), EC 2.7.4.6
   ATP + dTDP ⇌ ADP + dTTP  (cytosol)
   Genes: g.3519.peg.2143

60. Nucleoside triphosphate pyrophosphorylase (dttp), EC 3.6.1.19, 3.6.1.9
   dTTP + H2O → dTMP + H+ + Diphosphate  (cytosol)

61. Thymidylate Synthase, EC 2.1.1.45
   dUMP + 5,10-Methylenetetrahydrofolate → 7,8-Dihydrofolate + dTMP  (cytosol)
   Genes: g.3519.peg.2293

62. UMP Kinase, EC 2.7.4.14, 2.7.4.22, 2.7.4.4
   ATP + UMP ⇌ ADP + UDP  (cytosol)
   Genes: 871585.3.peg.1454

63. ITPcytidine 5-phosphotransferase
   Cytidine + ITP(3-) → CMP + H+ + IDP(3-)  (cytosol)
   Genes: g.3519.peg.3393

64. Nucleoside-Diphosphate Kinase (ATP:IDP), EC 2.7.4.6
   ATP + IDP(3-) ⇌ ADP + ITP(3-)  (cytosol)
   Genes: g.3519.peg.2143

Subsystem: Nucleotide interconversion